Path2Models BMID000000141492: Chlorocyclohexane and chlorobenzene degradation
Organism: Anaeromyxobacter sp. (strain K)
1 reaction and 4 genes.
The model assigns no subsystems; reactions are grouped by the KEGG pathway of their KEGG reaction, so a group may be only a fragment of its pathway. Arrows are two-way because the pipeline did not curate directions.

1. Chloroacetic acid halidohydrolase, EC 3.8.1.10, 3.8.1.2, 3.8.1.3, 3.8.1.9
   H(+) + glycolate + Cl(-) <=> chloroacetate + H2O  (intracellular)
   Genes: AnaeK_3868 or MetaCyc_GHB0_711_MONOMER or MetaCyc_GHB0_2680_MONOMER or MetaCyc_GHB0_3924_MONOMER

Genes: AnaeK_3868, MetaCyc_GHB0_711_MONOMER, MetaCyc_GHB0_2680_MONOMER, MetaCyc_GHB0_3924_MONOMER